# Glycerophospholipid metabolism - Shigella flexneri 2457T (serotype 2a)
KEGG pathway sfx00564
Organism: Shigella flexneri 2457T (serotype 2a) (Prokaryotes > Bacteria > Enterobacteria > Shigella)
Derived from the reference map by orthology, which does not show that the pathway is active here.
Class: Metabolism > Lipid metabolism

## Phosphatidylethanolamine (PE) biosynthesis, PA => PS => PE (module M00093, complete in this genome)
(1) Phosphatidate => CDP-diacylglycerol. CTP + Phosphatidate <=> Diphosphate + CDP-diacylglycerol (R01799, EC 2.7.7.41). Catalysed by phosphatidate cytidylyltransferase: cdsA (S0168), S1465.
(2) CDP-diacylglycerol => Phosphatidylserine. CDP-diacylglycerol + L-Serine <=> CMP + Phosphatidylserine (R01800, EC 2.7.8.8). Catalysed by CDP-diacylglycerol---serine O-phosphatidyltransferase: pssA (S2820).
(3) Phosphatidylserine => Phosphatidylethanolamine. Phosphatidylserine <=> Phosphatidylethanolamine + CO2 (R02055, EC 4.1.1.65). Catalysed by phosphatidylserine decarboxylase: psd (S4582).

## Further reactions
1,2-Diacyl-sn-glycerol => Phosphatidate. ATP + 1,2-Diacyl-sn-glycerol <=> ADP + Phosphatidate (R02240, EC 2.7.1.107). Catalysed by diacylglycerol kinase (ATP): dgkA (S3568).
Phosphatidylcholine => 1-Acyl-sn-glycero-3-phosphocholine. Phosphatidylcholine + H2O <=> 1-Acyl-sn-glycero-3-phosphocholine + Fatty acid (R01315, EC 3.1.1.4). Catalysed by phospholipase A1/A2: pldA (S3856).
Phosphatidylcholine => 2-Acyl-sn-glycero-3-phosphocholine. Phosphatidylcholine + H2O <=> 2-Acyl-sn-glycero-3-phosphocholine + Fatty acid (R01316, EC 3.1.1.32). Catalysed by phospholipase A1/A2: pldA.
sn-Glycero-3-phosphocholine => sn-Glycerol 3-phosphate + Choline. sn-Glycero-3-phosphocholine + H2O <=> Choline + sn-Glycerol 3-phosphate (R01030, EC 3.1.4.46). Catalysed by glycerophosphoryl diester phosphodiesterase: glpQ (S2454), ugpQ (S4296).
sn-Glycerol 3-phosphate <=> Glycerone phosphate. sn-Glycerol 3-phosphate + NAD+ <=> Glycerone phosphate + NADH + H+ (R00842, EC 1.1.1.94). Catalysed by glycerol-3-phosphate dehydrogenase (NAD(P)+): gpsA (S4121).
1-Acyl-sn-glycerol 3-phosphate => Phosphatidate. Phosphatidate + CoA <=> 1-Acyl-sn-glycerol 3-phosphate + Acyl-CoA (R02241, EC 2.3.1.51). Catalysed by 1-acyl-sn-glycerol-3-phosphate acyltransferase: plsC (S3266).
sn-Glycerol 3-phosphate <=> Glycerone phosphate. sn-Glycerol 3-phosphate + NADP+ <=> Glycerone phosphate + NADPH + H+ (R00844, EC 1.1.1.94). Catalysed by glycerol-3-phosphate dehydrogenase (NAD(P)+): gpsA.
sn-Glycerol 3-phosphate <=> Glycerone phosphate. sn-Glycerol 3-phosphate + FAD <=> Glycerone phosphate + FADH2 (R00848, EC 1.1.5.3). Catalysed by glycerol-3-phosphate dehydrogenase: glpA (S2456), glpD (S4316); glycerol-3-phosphate dehydrogenase subunit B: glpB (S2457); glycerol-3-phosphate dehydrogenase subunit C: glpC (S2458).
sn-Glycerol 3-phosphate => 1-Acyl-sn-glycerol 3-phosphate. sn-Glycerol 3-phosphate + Acyl-CoA <=> 1-Acyl-sn-glycerol 3-phosphate + CoA (R00851, EC 2.3.1.15). Catalysed by glycerol-3-phosphate O-acyltransferase: plsB (S3567).
sn-Glycerol 3-phosphate => 1-Acyl-sn-glycerol 3-phosphate. Acyl phosphate + sn-Glycerol 3-phosphate <=> 1-Acyl-sn-glycerol 3-phosphate + Orthophosphate (R12241, EC 2.3.1.275). Catalysed by acyl phosphate:glycerol-3-phosphate acyltransferase: ygiH (S3305).
Phosphatidylserine => 2-Acyl-sn-glycero-3-phosphoserine. Phosphatidylserine + H2O <=> 2-Acyl-sn-glycero-3-phosphoserine + Fatty acid (R04034, EC 3.1.1.32). Catalysed by phospholipase A1/A2: pldA.
Phosphatidylethanolamine => 1-Acyl-sn-glycero-3-phosphoethanolamine. Phosphatidylethanolamine + H2O <=> 1-Acyl-sn-glycero-3-phosphoethanolamine + Fatty acid (R02053, EC 3.1.1.4). Catalysed by phospholipase A1/A2: pldA.
sn-Glycero-3-phosphoethanolamine => Ethanolamine + sn-Glycerol 3-phosphate. sn-Glycero-3-phosphoethanolamine + H2O <=> Ethanolamine + sn-Glycerol 3-phosphate (R01470, EC 3.1.4.46). Catalysed by glycerophosphoryl diester phosphodiesterase: glpQ, ugpQ.
Phosphatidylethanolamine => 2-Acyl-sn-glycero-3-phosphoethanolamine. Phosphatidylethanolamine + H2O <=> 2-Acyl-sn-glycero-3-phosphoethanolamine + Fatty acid (R02054, EC 3.1.1.32). Catalysed by phospholipase A1/A2: pldA.
2-Acyl-sn-glycero-3-phosphoethanolamine => Phosphatidylethanolamine. Acyl-[acyl-carrier protein] + 2-Acyl-sn-glycero-3-phosphoethanolamine <=> Acyl-carrier protein + Phosphatidylethanolamine (R04864, EC 2.3.1.40). Catalysed by acyl-[acyl-carrier-protein]-phospholipid O-acyltransferase / long-chain-fatty-acid--[acyl-carrier-protein] ligase: aas (S3044).
CDP-diacylglycerol => Phosphatidate. CDP-diacylglycerol + H2O <=> CMP + Phosphatidate (R01797, EC 3.6.1.26). Catalysed by CDP-diacylglycerol pyrophosphatase: cdh (S3751).
CDP-diacylglycerol => Phosphatidylglycerophosphate. CDP-diacylglycerol + sn-Glycerol 3-phosphate <=> CMP + Phosphatidylglycerophosphate (R01801, EC 2.7.8.5). Catalysed by CDP-diacylglycerol---glycerol-3-phosphate 3-phosphatidyltransferase: pgsA (S2051).
Phosphatidylglycerophosphate => Phosphatidylglycerol. Phosphatidylglycerophosphate + H2O <=> Phosphatidylglycerol + Orthophosphate (R02029, EC 3.1.3.27). Catalysed by phosphatidylglycerophosphatase A: pgpA (S0363); phosphatidylglycerophosphatase B: pgpB (S1365); phosphatidylglycerophosphatase C: yfhB (S2779).
Phosphatidylglycerol => Cardiolipin. 2 Phosphatidylglycerol <=> Cardiolipin + Glycerol (R07390, EC 2.7.8.-). Catalysed by cardiolipin synthase A/B: ybhO (S0780), cls (S1336).
Phosphatidylglycerol => Cardiolipin. Phosphatidylglycerol + Phosphatidylethanolamine <=> Cardiolipin + Ethanolamine (R11062, EC 2.7.8.-). Catalysed by cardiolipin synthase C: ymdC (S1116).

## Other genes on the map
pldB (S3852): lysophospholipase L(2) [K01048; EC 3.1.1.5]

## Modules complete in this genome
Phosphatidylethanolamine (PE) biosynthesis, PA => PS => PE (M00093)
